# De Novo Triacylglycerol Biosynthesis TG(22:2(13Z,16Z)/20:4(8Z,11Z,14Z,17Z)/22:6(4Z,7Z,10Z,13Z,16Z,19Z)) (SMP0025191, PW026066)

Organism: Homo sapiens
Category: Metabolic

## Description
A triglyceride (TG, triacylglycerol, TAG, or triacylglyceride) is an ester derived from glycerol and three fatty acids. Triglycerides are the main constituents of body fat in humans and other animals, as well as vegetable fat. They are also present in the blood to enable the bidirectional transference of adipose fat and blood glucose from the liver, and are a major component of human skin oils. (Wikipedia) De novo biosynthesis of triglycerides is also known as the phosphatidic acid pathway, and it is mainly associated with the liver and adipose tissue. All membrane-localized enzymes are coloured dark green in the image. First, dihydroxyacetone phosphate (or glycerone phosphate) from glycolysis is used by the cytosolic enzyme glycerol-3-phosphate dehydrogenase [NAD(+)] to synthesize sn-glycerol 3-phosphate. Second, the mitochondrial outer membrane enzyme glycerol-3-phosphate acyltransferase esterifies an acyl-group to the sn-1 position of sn-glycerol 3-phosphate to form 1-acyl-sn-glycerol 3-phosphate (lysophosphatidic acid or LPA). The next three steps are localized to the endoplasmic reticulum membrane. The enzyme 1-acyl-sn-glycerol-3-phosphate acyltransferase converts LPA into phosphatidic acid (1,2-diacyl-sn-glycerol 3-phosphate) by esterifying an acyl-group to the sn-2 position of the glycerol backbone. Next, magnesium-dependent phosphatidate phosphatase catalyzes the conversion of phosphatidic acid into diacylglycerol. Last, the enzyme diacylglycerol O-acyltransferase synthesizes triacylglycerol from diacylglycerol and a fatty acyl-CoA.

## Steps
1. NADH + Dihydroxyacetone phosphate + Hydrogen Ion => NAD + Glycerol 3-phosphate; catalyst: Glycerol-3-phosphate dehydrogenase [NAD(+)], cytoplasmic (GPD1)
2. Docosadienoyl-CoA + Glycerol 3-phosphate => Coenzyme A + LPA(22:2(13Z,16Z)/0:0); catalyst: Glycerol-3-phosphate acyltransferase 1, mitochondrial (GPAM)
3. LPA(22:2(13Z,16Z)/0:0) + Eicosatetraenoyl-CoA => Coenzyme A + PA(22:2(13Z,16Z)/20:4(8Z,11Z,14Z,17Z)); catalyst: 1-acyl-sn-glycerol-3-phosphate acyltransferase alpha (AGPAT1)
4. Water + PA(22:2(13Z,16Z)/20:4(8Z,11Z,14Z,17Z)) => DG(22:2(13Z,16Z)/20:4(8Z,11Z,14Z,17Z)/0:0) + Phosphate; catalyst: Phosphatidate phosphatase LPIN1 (LPIN1)
5. Docosahexaenoyl-CoA + DG(22:2(13Z,16Z)/20:4(8Z,11Z,14Z,17Z)/0:0) => Coenzyme A + TG(22:2(13Z,16Z)/20:4(8Z,11Z,14Z,17Z)/22:6(4Z,7Z,10Z,13Z,16Z,19Z)); catalyst: Diacylglycerol O-acyltransferase 1 (DGAT1)

## Linked pathways
Glycolysis via Dihydroxyacetone phosphate

## Proteins
Glycerol-3-phosphate acyltransferase 1, mitochondrial (GPAM, Q9HCL2); Glycerol-3-phosphate dehydrogenase [NAD(+)], cytoplasmic (GPD1, P21695); 1-acyl-sn-glycerol-3-phosphate acyltransferase alpha (AGPAT1, Q99943); Diacylglycerol O-acyltransferase 1 (DGAT1, O75907); Phosphatidate phosphatase LPIN1 (LPIN1, Q14693)

## Metabolites
Coenzyme A; DG(22:2(13Z,16Z)/20:4(8Z,11Z,14Z,17Z)/0:0); Dihydroxyacetone phosphate; Docosadienoyl-CoA; Docosahexaenoyl-CoA; Eicosatetraenoyl-CoA; Glycerol 3-phosphate; Hydrogen Ion; LPA(22:2(13Z,16Z)/0:0); NAD; NADH; PA(22:2(13Z,16Z)/20:4(8Z,11Z,14Z,17Z)); Phosphate; TG(22:2(13Z,16Z)/20:4(8Z,11Z,14Z,17Z)/22:6(4Z,7Z,10Z,13Z,16Z,19Z)); Water

## References
PMID 18238778, PMID 21873652, PMID 16214399, PMID 8944226, PMID 24549054, PMID 7772607, PMID 14702039, PMID 17974005